Glyoxylate and dicarboxylate metabolism in Vibrio splendidus (strain LGP32)
Subsystem of Path2Models BMID000000140212, a genome-scale metabolic model of Vibrio splendidus (strain LGP32). It holds 33 reactions and 55 genes.
The model assigns no subsystems; reactions are grouped by the KEGG pathway of their KEGG reaction, so a group may be only a fragment of its pathway. Arrows are two-way because the pipeline did not curate directions.

reaction | equation | compartment | EC | gene rule | PMID
MNXR30609_i: isocitrate hydro-lyase (cis-aconitate-forming) | H2O + cis-aconitate(3-) <-> isocitrate(3-) | intracellular | 4.2.1.3 | VS_1345 or VS_2522 | -
MNXR31733_i: isocitrate glyoxylate-lyase (succinate-forming) | isocitrate(3-) <-> succinate(2-) + glyoxylate | intracellular | 4.1.3.1 | VS_II0264 | -
MNXR5465_i: L-Serine:glyoxylate aminotransferase | L-serine + glyoxylate <-> glycine + 3-hydroxypyruvate | intracellular | 2.6.1.45 | VS_0318 or VS_2373 or VS_II0818 | -
MNXR2619_i: 5,10-Methylenetetrahydrofolate:glycine hydroxymethyltransferase | (6R)-5,10-methylenetetrahydrofolate + H2O + glycine <-> L-serine + (6S)-5,6,7,8-tetrahydrofolate | intracellular | 2.1.2.1 | VS_2373 or VS_II0818 or VS_II0816 or MetaCyc_GH64_3525_MONOMER or MetaCyc_GH64_3720_MONOMER or MetaCyc_GH64_3898_MONOMER or MetaCyc_GH64_2332_MONOMER | -
MNXR2317_i: 10-Formyltetrahydrofolate amidohydrolase | H2O + 10-formyltetrahydrofolate(2-) <-> H(+) + formate + (6S)-5,6,7,8-tetrahydrofolate | intracellular | 3.5.1.10 | VS_2228 or MetaCyc_GH64_2190_MONOMER | -
MNXR2200_i: Formate:NAD+ oxidoreductase | formate + NAD(+) <-> NADH(2-) + CO(2) | intracellular | 1.2.1.2 | VS_1483 or VS_1484 or VS_1485 or MetaCyc_GH64_3751_MONOMER or MetaCyc_GH64_1453_MONOMER or MetaCyc_GH64_1454_MONOMER or MetaCyc_GH64_1455_MONOMER or MetaCyc_GH64_1462_MONOMER | -
MNXR2758_i: glycine synthase | glycine + (6S)-5,6,7,8-tetrahydrofolate + NAD(+) <-> NADH(2-) + CO(2) + NH4(+) + (6R)-5,10-methylenetetrahydrofolate | intracellular | 1.4.4.2, 1.8.1.4, 2.1.2.10 | VS_II0819 or VS_II0816 | -
MNXR59452_i: Formate:ferricytochrome-b1 oxidoreductase | H(+) + CO(2) + ferrocytochrome b1 <-> formate + ferricytochrome b1 | intracellular | 1.2.2.1 | MetaCyc_GH64_3751_MONOMER or MetaCyc_GH64_1453_MONOMER or MetaCyc_GH64_1454_MONOMER or MetaCyc_GH64_1455_MONOMER or MetaCyc_GH64_1462_MONOMER | -
MNXR31971_i: N-Formyl-L-glutamate amidohydrolase | formate + L-glutamate <-> N-formyl-L-glutamate(2-) + H2O | intracellular | 3.5.1.68 | - | -
MNXR3464_i: (S)-malate:NAD+ oxidoreductase | H(+) + NADH(2-) + oxaloacetate <-> NAD(+) + (S)-malate | intracellular | 1.1.1.299, 1.1.1.37, 1.1.1.38 | VS_0358 | -
MNXR3388_i: acetyl-CoA:glyoxylate C-acetyltransferase (thioester-hydrolysing, carboxymethyl-forming) | H2O + acetyl-CoA(4-) + glyoxylate <-> H(+) + CoA + (S)-malate | intracellular | 2.3.3.9, 4.1.3.2 | VS_II0266 or VS_II0268 or VS_II0324 or MetaCyc_GH64_3350_MONOMER or MetaCyc_GH64_3352_MONOMER or MetaCyc_GH64_3408_MONOMER | -
MNXR9750_i: (S)-Malate:CoA ligase (ADP-forming) | CoA + ATP + (S)-malate <-> (S)-malyl-CoA + ADP + phosphate | intracellular | 6.2.1.9 | - | -
MNXR7109_i: (3S)-3-carboxy-3-hydroxypropanoyl-CoA glyoxylate-lyase (acetyl-CoA-forming) | acetyl-CoA(4-) + glyoxylate <-> (S)-malyl-CoA | intracellular | 4.1.3.24 | - | -
MNXR2769_i: D-Glycerate:NAD+ 2-oxidoreductase | H(+) + NADH(2-) + 3-hydroxypyruvate <-> D-glycerate + NAD(+) | intracellular | 1.1.1.26, 1.1.1.29, 1.1.1.79, 1.1.1.81 | VS_0352 | -
MNXR2756_i: ATP:(R)-glycerate 3-phosphotransferase | H(+) + 3-phospho-D-glycerate + ADP <-> D-glycerate + ATP | intracellular | 2.7.1.31 | VS_II0147 or VS_II0607 or MetaCyc_GH64_3232_MONOMER or MetaCyc_GH64_3689_MONOMER | -
MNXR5147_i: (R)-Glycerate:NAD+ oxidoreductase | H(+) + NADH(2-) + 2-hydroxy-3-oxopropanoate <-> D-glycerate + NAD(+) | intracellular | 1.1.1.-, 1.1.1.60 | VS_1248 | -
MNXR6034_i: (R)-Glycerate:NADP+ oxidoreductase | H(+) + 2-hydroxy-3-oxopropanoate + NADPH <-> D-glycerate + NADP(+) | intracellular | 1.1.1.60 | VS_1248 or MetaCyc_GH64_1218_MONOMER | -
MNXR3016_i: D-Glycerate:NADP+ 2-oxidoreductase | H(+) + 3-hydroxypyruvate + NADPH <-> D-glycerate + NADP(+) | intracellular | 1.1.1.79, 1.1.1.81, 1.1.1.92 | VS_0352 | -
MNXR11014_i: (R)-3-Hydroxybutanoyl-CoA:NADP+ oxidoreductase | H(+) + acetoacetyl-CoA(4-) + NADPH <-> (R)-3-hydroxybutanoyl-CoA(4-) + NADP(+) | intracellular | 1.1.1.36 | VS_II0584 | -
MNXR154_i: (3R)-3-Hydroxybutanoyl-CoA hydro-lyase | H2O + crotonoyl-CoA(4-) <-> (R)-3-hydroxybutanoyl-CoA(4-) | intracellular | 1.1.1.36, 4.2.1.55 | - | -
MNXR2760_i: glycolate:NADP+ oxidoreductase | H(+) + NADPH + glyoxylate <-> glycolate + NADP(+) | intracellular | 1.1.1.26, 1.1.1.79 | VS_0352 | -
MNXR4193_i: 2-Phosphoglycolate phosphohydrolase | H2O + 2-phosphonatoglycolate(3-) <-> glycolate + phosphate | intracellular | 3.1.3.18 | VS_2867 or MetaCyc_GH64_2814_MONOMER | -
MNXR2759_i: Glycolate:NAD+ oxidoreductase | H(+) + NADH(2-) + glyoxylate <-> glycolate + NAD(+) | intracellular | 1.1.1.26, 1.1.1.29, 1.1.1.79 | VS_0352 | -
MNXR2764_i: Glycolate:oxygen 2-oxidoreductase | hydrogen peroxide + glyoxylate <-> glycolate + dioxygen | intracellular | 1.1.3.-, 1.1.3.15 | VS_0352 | -
MNXR56637_i: glycolate:acceptor 2-oxidoreductase | AH2 + glyoxylate <-> glycolate + an oxidized electron acceptor | intracellular | 1.1.99.14 | VS_0352 | -
MNXR1045_i: hydrogen-peroxide:hydrogen-peroxide oxidoreductase | 2 H2O + dioxygen <-> 2 hydrogen peroxide | intracellular | 1.11.1.21, 1.11.1.6 | VS_II0148 or MetaCyc_GH64_3233_MONOMER | -
MNXR32767_i: L-Glutamate:ammonia ligase (ADP-forming) | H(+) + L-glutamine zwitterion + ADP + phosphate <-> NH4(+) + ATP + L-glutamate | intracellular | 6.3.1.2 | VS_0121 or VS_2690 or MetaCyc_GH64_113_MONOMER | -
MNXR33777_i: Glycine:2-oxoglutarate aminotransferase | 2-oxoglutarate + glycine <-> glyoxylate + L-glutamate | intracellular | 2.6.1.4, 2.6.1.44 | VS_0318 | -
MNXR35431_i: L-glutamate:ferredoxin oxidoreductase (transaminating) | 2 H(+) + 2 reduced ferredoxin + 2-oxoglutarate + L-glutamine zwitterion <-> 2 oxidized ferredoxin + 2 L-glutamate | intracellular | 1.4.7.1 | MetaCyc_GH64_452_MONOMER or MetaCyc_GH64_454_MONOMER or MetaCyc_GH64_455_MONOMER or MetaCyc_GH64_2103_MONOMER | -
MNXR1487_i: 4-hydroxy-2-oxoglutarate glyoxylate-lyase (pyruvate-forming) | pyruvate + glyoxylate <-> 4-hydroxy-2-oxoglutarate(2-) | intracellular | 4.1.1.3, 4.1.2.14, 4.1.3.16 | VS_1242 or VS_II0040 | -
MNXR443_i: citrate hydro-lyase (cis-aconitate-forming) | H2O + cis-aconitate(3-) <-> citrate | intracellular | 4.2.1.3, 4.2.1.4 | VS_1345 or VS_2522 or MetaCyc_GH64_1315_MONOMER or MetaCyc_GH64_2481_MONOMER | -
MNXR1298_i: acetyl-CoA:oxaloacetate C-acetyltransferase (thioester-hydrolysing) | H2O + acetyl-CoA(4-) + oxaloacetate <-> H(+) + CoA + citrate | intracellular | 2.3.3.1, 2.3.3.3, 4.1.3.7 | VS_2249 or MetaCyc_GH64_2210_MONOMER | -
MNXR341_i: Acetyl-CoA:acetyl-CoA C-acetyltransferase | CoA + acetoacetyl-CoA(4-) <-> 2 acetyl-CoA(4-) | intracellular | 2.3.1.16, 2.3.1.9 | VS_II0585 | -